One subsystem of SRR9222279.asm1 (Gibbons-Lab/2021_microbiome_course_data), a genome-scale metabolic model of an organism or community that the file does not name: 6 reactions and 7 genes.
The model file names no subsystems; reactions are grouped by the subsystem or pathway that their identifiers have in BiGG, VMH, KEGG or MetaCyc, so a group may be only a fragment of its pathway.

reaction | equation | compartment | EC | gene rule | PMID
ALAS | Glycine + H+ + Succinyl-CoA <=> 5-Amino-4-oxopentanoate + CO2 + CoA | cytosol | - | - | -
CHOLD3 | Choline + NADP+ => Betaine aldehyde + H+ + NADPH | cytosol | - | k141_38_81 | -
Betaine-aldehyde dehydrogenase | Betaine aldehyde + H2O + NAD+ => Glycine betaine + 2 H+ + NADH | cytosol | 1.2.1.8 | k141_33_88 | -
Glycine-cleavage complex | Glycine + H+ + Lipoylprotein S2X => S Aminomethyldihydrolipoylprotein CH6NS2X + CO2 | cytosol | 1.4.4.2 | k141_23_3 | -
2-Oxobutanoate dehydrogenase, cytosolic | 2-Oxobutanoate + CoA + NAD+ => CO2 + NADH + Propanoyl-CoA | cytosol | - | (k141_23_3 and k141_23_5 and k141_29_324) or (k141_23_5 and k141_29_180 and k141_29_324) | -
L-serine ammonia-lyase | L-Serine => H+ + Ammonia + Pyruvate | cytosol | 4.3.1.15, 4.3.1.17, 4.3.1.19 | k141_24_192 | -

Genes: k141_33_88, k141_38_81, k141_23_3, k141_23_5, k141_29_324, k141_29_180, k141_24_192

Subsystem: Glycine, serine and threonine metabolism